Drug metabolism in an organism or community that the file does not name (part 5 of 7)
Subsystem of Recon (CompBtBs/COBRAxy), a genome-scale metabolic model of an organism or community that the file does not name. It holds 573 reactions and 55 genes.

325. 3HSMVitr
   3'-hydroxy-simvastatin-lactone form [endoplasmic reticulum] ⇌ 3'-hydroxy-simvastatin-lactone form [cytosol]

326. conversion of 3-hydroxy simvastatin lactone to acid form, EC 3.1.1.2
   H2O + 3'-hydroxy-simvastatin-lactone form → H+ + 3'-hydroxy-simvastatin-acid form  (cytosol)
   Genes: G_5446__46__1 [PON3]
   Evidence: PMID 1976071, 9321523
   Note: this acid form of simvastatin has no inhibitory action on HMG-CoA reductase, but found in biliary secretion.

327. efflux of 3-hydroxy-simvastatin-acid form into bile
   H2O [cytosol] + ATP [cytosol] + 3'-hydroxy-simvastatin-acid form [cytosol] → H+ [cytosol] + ADP [cytosol] + Orthophosphate [cytosol] + 3'-hydroxy-simvastatin-acid form [extracellular space]
   Evidence: PMID 19482594, 16321621, 15497697

328. 6HSMVitr
   6'-beta-hydroxy simvastatin lactone [endoplasmic reticulum] ⇌ 6'-beta-hydroxy simvastatin lactone [cytosol]

329. conversion of 6-beta-hydroxy simvastatin lactone to acid form, EC 3.1.1.2
   H2O + 6'-beta-hydroxy simvastatin lactone → H+ + 6'-beta-hydroxy simvastatin acid  (cytosol)
   Genes: G_5446__46__1 [PON3]
   Evidence: PMID 1976071, 9321523
   Note: biliary excretion of the acid forms of the simvastatin metabolites were observed. 6-beta-hydroxy simvastatin acid inhibits HMG-CoA reductase (50% inhibitory action of simvastatin dihydroxy form).

330. efflux of 6-beta-hydroxy simvastatin acid into bile
   H2O [cytosol] + ATP [cytosol] + 6'-beta-hydroxy simvastatin acid [cytosol] → H+ [cytosol] + ADP [cytosol] + Orthophosphate [cytosol] + 6'-beta-hydroxy simvastatin acid [extracellular space]
   Evidence: PMID 19482594, 16321621, 15497697

331. oxidation of simvastatin to 6-exomethylene lactone form, EC 1.14.13.-, 1.14.14.1
   Oxygen + H+ + NADPH + simvastatin lactone form → 2 H2O + NADP+ + 6'-exomethylene-simvastatin-lactone form  (endoplasmic reticulum)
   Genes: G_1576__46__1 [CYP3A4] or G_1577__46__1 [CYP3A5] or G_1558__46__1 [CYP2C8] or G_1565__46__1 [CYP2D6]
   Evidence: PMID 9321523, 15998357, 9217719, 20962060, 9804052, 1976071, 1971563, 16388406
   Note: CYP3A4 exhibited higher affinity (> 3 fold) for Simvastatin than CYP3A5 (PMID: 9321523). Both the lactone ; acid forms of simvastatin ; its close structural analogue lovastatin markedly inhibited CYP2C8 activity (PMID: 15998357). CYP2D6 gene product may also metabolize simvastatin (PMID: 9217719). Additionally, bacterial CYP102A1 has been shown to produce human simvastatin ; lovastatin metabolites like 6beta-hydroxy ; 6-exomethylene metabolites (PMID: 20962060). One water molecule added to product side for element balance.

332. oxidation of 6-exomethylene simvastatin to 6-beta-hydroxy carboxy simvastatin lactone form, EC 1.14.13.-, 1.14.14.1
   2 Oxygen + NADPH + 6'-exomethylene-simvastatin-lactone form → NADP+ + Hydrogen Peroxide + 6'-beta-carboxy-simvastatin-lactone form  (endoplasmic reticulum)
   Genes: G_1576__46__1 [CYP3A4] or G_1577__46__1 [CYP3A5] or G_1558__46__1 [CYP2C8] or G_1565__46__1 [CYP2D6]
   Evidence: PMID 9321523, 9804052, 1976071, 1971563, 15998357, 9217719, 16388406

333. 6CSMVitr
   6'-beta-carboxy-simvastatin-lactone form [cytosol] ⇌ 6'-beta-carboxy-simvastatin-lactone form [endoplasmic reticulum]

334. oxidation of 6-exomethylene simvastatin to 6-beta-hydroxy methyl simvastatin, EC 1.14.13.-, 1.14.14.1
   H2O + Oxygen + H+ + NADPH + 6'-exomethylene-simvastatin-lactone form → NADP+ + Hydrogen Peroxide + 6'-beta-hydroxy-methyl-simvastatin-lactone form  (endoplasmic reticulum)
   Genes: G_1576__46__1 [CYP3A4] or G_1577__46__1 [CYP3A5] or G_1558__46__1 [CYP2C8] or G_1565__46__1 [CYP2D6]
   Evidence: PMID 9321523, 9804052, 1976071, 1971563, 15998357, 9217719, 16388406

335. 6HMSMVitr
   6'-beta-hydroxy-methyl-simvastatin-lactone form [cytosol] ⇌ 6'-beta-hydroxy-methyl-simvastatin-lactone form [endoplasmic reticulum]

336. SMVACIDitr
   simvastatin dihydroxy acid form [cytosol] ⇌ simvastatin dihydroxy acid form [endoplasmic reticulum]

337. glucuronidation of the open acid form of simvastatin, EC 2.4.1.17
   Uridine-5'-Diphosphate-Glucuronate + simvastatin dihydroxy acid form → Uridine Diphosphate + simvastatin-acyl-glucuronide  (endoplasmic reticulum)
   Genes: G_54658__46__1 [UGT1A1] or G_54659__46__1 [UGT1A3]
   Evidence: PMID 11950779

338. beta-glucuronidation of simvastatin-acyl-glucuronide to simvastatin dihydroxy acid form, EC 3.2.1.31
   H2O + simvastatin-acyl-glucuronide → H+ + D-Glucuronate + simvastatin dihydroxy acid form  (endoplasmic reticulum)
   Genes: G_2990__46__1 [GUSB]
   Evidence: PMID 11950779

339. spontaneous conversion of glucuronide to lactone form of simvastatin
   simvastatin-acyl-glucuronide → D-Glucuronate + simvastatin lactone form  (endoplasmic reticulum)
   Evidence: PMID 11950779

340. efflux of rosuvastatin by BCRP from the enterocytes into lumen
   H2O [cytosol] + ATP [cytosol] + rosuvastatin [cytosol] → H+ [cytosol] + ADP [cytosol] + Orthophosphate [cytosol] + rosuvastatin [extracellular space]
   Genes: G_9429__46__1 [ABCG2]
   Evidence: PMID 23140240
   Note: Rosuvastatin is a BCRP substrate Russel, F. G. M. (2010). Transporters: Importance in Drug Absorption, Distribution, ; Removal. Enzyme- ; Transporter-Based Drug-Drug Interactions. K. S. Pang, A. D. Rodrigues ; R. M. Peter. New York, Springer New York: 27-49

341. exit of rosuvastatin into hepatic vein
   rosuvastatin [cytosol] ⇌ rosuvastatin [extracellular space]
   Evidence: PMID 11256847, 14693307
   Note: after oral administration, 90% recovered in feces unchanged ; 10% in urine. Elimination of rosuvastatin appears to be primarily via the liver; nonrenal, assumed hepatic clearance represents >70% of total plasma clearance. Nonetheless, the HPLC metabolite profiles in excreta in this trial indicated that most of the rosuvastatin dose was excreted unchanged, suggesting that metabolism is a minor route of clearance. This agrees with the results of in vitro studies indicating that rosuvastatin is not metabolized by human hepatic microsomes ; is only slowly metabolized by human hepatocytes.

342. RSVitr
   rosuvastatin [cytosol] ⇌ rosuvastatin [endoplasmic reticulum]

343. glucuronidation of rosuvastatin in hepatocytes
   2 Uridine-5'-Diphosphate-Glucuronate + rosuvastatin → 2 Uridine Diphosphate + rosuvastatin-glucuronide  (endoplasmic reticulum)
   Evidence: PMID 14693307, 11256847, 22108655
   Note: Metabolites of rosuvastatin were, however, present in the circulation in this trial, ; 2 metabolites of rosuvastatin were identified in excreta: rosuvastatin-5S-lactone ; N-desmethyl rosuvastatin. The pharmacokinetic variables of rosuvastatin-5S-lactonean inactive metabolite of rosuvastatinhave been assessed in previous trials of rosuvastatin. Glucuronidation is an important intermediate step in formation of lactone forms of the statins.

344. spontaneous conversion to rosuvastatin-5S-lactone in hepatocytes
   rosuvastatin-glucuronide → 2 D-Glucuronate + rosuvastatin-5S-lactone  (endoplasmic reticulum)
   Evidence: PMID 14693307, 11256847, 22108655, 11950779, 15801541
   Note: Metabolites of rosuvastatin were, however, present in the circulation in this trial, ; 2 metabolites of rosuvastatin were identified in excreta: rosuvastatin-5S-lactone ; N-desmethyl rosuvastatin. The pharmacokinetic variables of rosuvastatin-5S-lactonean inactive metabolite of rosuvastatinhave been assessed in previous trials of rosuvastatin. Glucuronidation is an important intermediate step in formation of lactone forms of the statins.

345. RSVLACitr
   rosuvastatin-5S-lactone [cytosol] ⇌ rosuvastatin-5S-lactone [endoplasmic reticulum]

346. beta-glucuronidase of rosuvastatin-glucuronide in hepatocytes
   2 H2O + rosuvastatin-glucuronide → 2 H+ + 2 D-Glucuronate + rosuvastatin  (endoplasmic reticulum)
   Evidence: PMID 14693307, 11256847, 22108655, 11950779, 15801541

347. isomerization of pravastatin to 3-alpha-iso-pravastatin in hepatocytes
   pravastatin → 3-alpha-iso-pravastatin  (cytosol)
   Evidence: PMID 9929499, 1680649, 11192473, 9804052
   Note: 70% of the radioactivity in pooled human urine samples was attributed to the parent drug (Singhvi et al 1990). 3alpha-Iso-pravastatin ; 6-epi-pravastatin had the highest concentrations of all metabolites in urine (Everett et al 1991). Non-CYP-dependent pathways for formation of the major pravastatin metabolite 3alpha-iso-pravastatin have been described.

348. isomerization of pravastatin to 6-epi-pravastatin in hepatocytes
   pravastatin → 6-epipravastatin  (cytosol)
   Evidence: PMID 9929499, 1680649, 11192473, 9804052
   Note: 70% of the radioactivity in pooled human urine samples was attributed to the parent drug (Singhvi et al 1990). 3alpha-Iso-pravastatin ; 6-epi-pravastatin had the highest concentrations of all metabolites in urine (Everett et al 1991). Non-CYP-dependent pathways for formation of the major pravastatin metabolite 3alpha-iso-pravastatin have been described.

349. pravastatin efflux into lumen for excretion into feces
   H2O [cytosol] + ATP [cytosol] + pravastatin [cytosol] → H+ [cytosol] + ADP [cytosol] + Orthophosphate [cytosol] + pravastatin [extracellular space]
   Genes: G_1244__46__1 [ABCC2] or G_9429__46__1 [ABCG2]
   Evidence: PMID 17177112
   Note: MRP2 is expressed in the apical (canalicular) membrane of hepatocytes, in the apical membrane of the proximal tubule of the kidney, ; in the apical membrane of enterocytes in the duodenum ; jejunum. MRP2 may thus reduce the gastrointestinal absorption ; facilitate the biliary ; renal excretion of its substrate drugs. MRP2. BCRP is also expressed in the small intestine, where it may reduce pravastatin absorption.

350. uptake of pravastatin by enterocytes via proton coupled mechanism
   H+ [extracellular space] + pravastatin [extracellular space] ⇌ H+ [cytosol] + pravastatin [cytosol]
   Evidence: PMID 11192473, 1680649
   Note: a fraction of the intact drug passes through the small intestine at the proximal region, probably via a proton soupled carrier mediated transport, identity of the transport protein remains unknown.

351. pravastatin exit into portal blood
   pravastatin [cytosol] ⇌ pravastatin [extracellular space]
   Evidence: PMID 11192473
   Note: transporter not identified, based on physiological evidence

352. PVSitr
   pravastatin [cytosol] ⇌ pravastatin [endoplasmic reticulum]

353. conversion of pravastatin to 3-alpha-5-beta-dihydroxy pravastatin in entercoytes, EC 1.14.13.-
   2 Oxygen + H+ + 2 NADPH + pravastatin → 2 H2O + 2 NADP+ + 3'-alpha,5'beta-dihydroxy-pravastatin / 3'-alpha5'beta6'beta-trihydroxy pravastatin  (endoplasmic reticulum)
   Genes: G_1576__46__1 [CYP3A4]
   Evidence: PMID 9929499, 1680649, 9804052, 11192473
   Note: CYP3A4 is involved in formation of hydroxy metabolites. Pravastatin yielded 12 different metabolites in urine, when administered orally. One proton added to the product side for element ; charge balancing.

354. oxidation of pravastatin to 3-hydroxy pravastatin in hepatocytes, EC 1.14.13.-, 1.14.13.30
   Oxygen + H+ + NADPH + pravastatin → H2O + NADP+ + 3'-S-hydroxy-pravastatin  (endoplasmic reticulum)
   Genes: G_1576__46__1 [CYP3A4] or G_4051__46__1 [CYP4F3] or G_8529__46__1 [CYP4F2]
   Evidence: PMID 9929499, 1680649, 9804052, 11192473
   Note: CYP3A4 is involved in formation of hydroxy metabolites. Pravastatin yielded 12 different metabolites in urine, when administered orally. Alternatively, omega oxidation of pravastatin yields the same product.

355. glucuronidation of pravastatin in hepatocytes
   Uridine-5'-Diphosphate-Glucuronate + pravastatin → H+ + Uridine Diphosphate + pravastatin glucuronide  (endoplasmic reticulum)
   Evidence: PMID 1680649, 11950779

356. PVSGLUCitr
   pravastatin glucuronide [endoplasmic reticulum] ⇌ pravastatin glucuronide [cytosol]

357. efflux of pravastatin glucuronide into bile
   H2O [cytosol] + ATP [cytosol] + pravastatin glucuronide [cytosol] → H+ [cytosol] + ADP [cytosol] + Orthophosphate [cytosol] + pravastatin glucuronide [extracellular space]
   Genes: G_1244__46__1 [ABCC2] or G_9429__46__1 [ABCG2] or G_8647__46__1 [ABCB11]
   Evidence: PMID 16714062, 17177112

358. exit of pravastatin glucuronide into hepatic vein
   pravastatin glucuronide [cytosol] ⇌ pravastatin glucuronide [extracellular space]
   Evidence: PMID 1680649, 11192473, 9804052, 16714062, 18563955
   Note: 12 different pravastatin metabolites has been detected in urine in case of humans, after oral administration of pravastatin. However, for this statin, both urine ; biliary excretion exists. Additionally, pravastatin undergoes extensive enterohepatic circulation, when exit is through biliary route.

359. formation of triol metabolite of pravastatin in hepatocytes, EC 1.14.13.-
   2 Oxygen + 2 H+ + 2 NADPH + pravastatin → 2 NADP+ + Hydrogen Peroxide + triol metabolite of pravastatin  (endoplasmic reticulum)
   Genes: G_1576__46__1 [CYP3A4]
   Evidence: PMID 9929499, 1680649, 9804052, 11192474
   Note: CYP3A4 is involved in formation of hydroxy metabolites. Pravastatin yielded 12 different metabolites in urine, when administered orally. H2o2 added to product side for element balancing.

360. oxidation of triol metabolite to 3-keto-5,6,-dihydroxy-pravastatin in hepatocytes, EC 1.14.13.-
   Oxygen + H+ + NADPH + triol metabolite of pravastatin → 2 H2O + NADP+ + 3-keto-5,6,-dihydroxy-pravastatin  (endoplasmic reticulum)
   Genes: G_1576__46__1 [CYP3A4]
   Evidence: PMID 9929499, 1680649, 9804052, 11192474
   Note: CYP3A4 is involved in formation of hydroxy metabolites. Pravastatin yielded 12 different metabolites in urine, when administered orally. Two water molecules added to product side for element balancing.

361. 56DHPVSitr
   3-keto-5,6,-dihydroxy-pravastatin [endoplasmic reticulum] ⇌ 3-keto-5,6,-dihydroxy-pravastatin [cytosol]

362. efflux of 3-keto-5,6,-dihydroxy-pravastatin into bile
   H2O [cytosol] + ATP [cytosol] + 3-keto-5,6,-dihydroxy-pravastatin [cytosol] → H+ [cytosol] + ADP [cytosol] + Orthophosphate [cytosol] + 3-keto-5,6,-dihydroxy-pravastatin [extracellular space]
   Genes: G_1244__46__1 [ABCC2] or G_9429__46__1 [ABCG2] or G_8647__46__1 [ABCB11]
   Evidence: PMID 16714062, 17177112

363. exit of 3-keto-5,6,-dihydroxy-pravastatin into hepatic vein
   3-keto-5,6,-dihydroxy-pravastatin [cytosol] ⇌ 3-keto-5,6,-dihydroxy-pravastatin [extracellular space]
   Evidence: PMID 1680649, 11192473, 9804052, 16714062, 18563955
   Note: 12 different pravastatin metabolites has been detected in urine in case of humans, after oral administration of pravastatin. However, for this statin, both urine ; biliary excretion exists. Additionally, pravastatin undergoes extensive enterohepatic circulation, when exit is through biliary route.

364. TRIPVSitr
   triol metabolite of pravastatin [endoplasmic reticulum] ⇌ triol metabolite of pravastatin [cytosol]

365. efflux of triol metabolite of pravastatin into bile
   H2O [cytosol] + ATP [cytosol] + triol metabolite of pravastatin [cytosol] → H+ [cytosol] + ADP [cytosol] + Orthophosphate [cytosol] + triol metabolite of pravastatin [extracellular space]
   Genes: G_1244__46__1 [ABCC2] or G_9429__46__1 [ABCG2] or G_8647__46__1 [ABCB11]
   Evidence: PMID 16714062, 17177112

366. exit of triol metabolite of pravastatin into hepatic vein
   triol metabolite of pravastatin [cytosol] ⇌ triol metabolite of pravastatin [extracellular space]
   Evidence: PMID 1680649, 11192473, 9804052, 16714062, 18563955
   Note: 12 different pravastatin metabolites has been detected in urine in case of humans, after oral administration of pravastatin. However, for this statin, both urine ; biliary excretion exists. Additionally, pravastatin undergoes extensive enterohepatic circulation, when exit is through biliary route.

367. efflux of pitavastatin by BCRP from the enterocytes into lumen
   H2O [cytosol] + ATP [cytosol] + pitavastatin [cytosol] → H+ [cytosol] + ADP [cytosol] + Orthophosphate [cytosol] + pitavastatin [extracellular space]
   Genes: G_9429__46__1 [ABCG2]
   Evidence: PMID 23140240
   Note: Pitavastatin is a BCRP substrate Russel, F. G. M. (2010). Transporters: Importance in Drug Absorption, Distribution, ; Removal. Enzyme- ; Transporter-Based Drug-Drug Interactions. K. S. Pang, A. D. Rodrigues ; R. M. Peter. New York, Springer New York: 27-49

368. efflux of pitavastatin from enterocytes into portal blood
   pitavastatin [cytosol] ⇌ pitavastatin [extracellular space]
   Evidence: PMID 17721009, 17657716, 17086094
   Note: Among clinically available statins, pravastatin ; rosuvastatin, have been categorized as hydrophilic statins; other statins are lipophilic. Pitavastatin is lipophilic, hence, diffusion reaction is added.

369. PTVSTitr
   pitavastatin [cytosol] ⇌ pitavastatin [endoplasmic reticulum]

370. glucuronidation of pitavastatin in hepatocytes, EC 2.4.1.17
   2 Uridine-5'-Diphosphate-Glucuronate + pitavastatin → 2 Uridine Diphosphate + pitavastatin-glucuronide  (endoplasmic reticulum)
   Genes: G_54658__46__1 [UGT1A1] or G_54659__46__1 [UGT1A3] or G_7364__46__1 [UGT2B7] or G_54657__46__1 [UGT1A4] or G_54578__46__1 [UGT1A6]
   Evidence: PMID 12519692, 15801541, 11950779
   Note: The formation of acyl glucuronides is a major metabolic pathway for many compounds containing a carboxylic acid (Faed 1984). These acyl glucuronides can undergo hydrolysis ; are capable of reacting with protein nucleophiles to form covalent adducts (Ding et al. 1995). On the other h the characteristic migration of the acyl group, which occurs in ester-type glucuronides, was not observed in the metabolism of pitavastatin (Kojima et al. 1999a). These findings implied that the elimination of pitavastatin acyl glucuronides to its lactone form was rapid, indicating the covalent adducts might be neg

371. spontaneous conversion of glucuronide to lactone form of pitavastatin in hepatocytes
   pitavastatin-glucuronide → 2 D-Glucuronate + pitavastatin-lactone  (endoplasmic reticulum)
   Evidence: PMID 12519692, 15801541, 11950779
   Note: The formation of acyl glucuronides is a major metabolic pathway for many compounds containing a carboxylic acid (Faed 1984). These acyl glucuronides can undergo hydrolysis ; are capable of reacting with protein nucleophiles to form covalent adducts (Ding et al. 1995). On the other h the characteristic migration of the acyl group, which occurs in ester-type glucuronides, was not observed in the metabolism of pitavastatin (Kojima et al. 1999a). These findings implied that the elimination of pitavastatin acyl glucuronides to its lactone form was rapid, indicating the covalent adducts might be neg

372. hydrolysis of latone to free acid form of pitavastatin in hepatocytes, EC 3.1.1.2
   2 H2O + pitavastatin-lactone → 2 H+ + pitavastatin  (endoplasmic reticulum)
   Genes: G_5446__46__1 [PON3]
   Evidence: PMID 12519692, 15801541, 11950779
   Note: The formation of acyl glucuronides is a major metabolic pathway for many compounds containing a carboxylic acid (Faed 1984). These acyl glucuronides can undergo hydrolysis ; are capable of reacting with protein nucleophiles to form covalent adducts (Ding et al. 1995). On the other h the characteristic migration of the acyl group, which occurs in ester-type glucuronides, was not observed in the metabolism of pitavastatin (Kojima et al. 1999a). These findings implied that the elimination of pitavastatin acyl glucuronides to its lactone form was rapid, indicating the covalent adducts might be neg

373. oxidation of pitavastatin to pitavastatin-M13 in hepatocytes, EC 1.14.13.-, 1.14.14.1
   2 Oxygen + H+ + NADPH + pitavastatin → NADP+ + Hydrogen Peroxide + pitavastatin-M13  (endoplasmic reticulum)
   Genes: G_1559__46__1 [CYP2C9] or G_1558__46__1 [CYP2C8]
   Evidence: PMID 12519692, 10077432
   Note: CYP3A4 catalysed the metabolism of pitavastatin lactone ; the formation of M-3 was predominant. CYP2D6 was also capable of catalysing the formation of M-13. One oxygen addition ; replacement of water with h2o2 was done for element balance.

374. PTVSTM13itr
   pitavastatin-M13 [endoplasmic reticulum] ⇌ pitavastatin-M13 [cytosol]

375. PTVSTM13te
   pitavastatin-M13 [cytosol] ⇌ pitavastatin-M13 [extracellular space]

376. oxidation of pitavastatin to pitavastatin-M3 in hepatocytes, EC 1.14.13.-
   Oxygen + pitavastatin → 2 H2O + pitavastatin-M3  (endoplasmic reticulum)
   Genes: G_1576__46__1 [CYP3A4]
   Evidence: PMID 12519692, 10077432
   Note: CYP3A4 catalysed the metabolism of pitavastatin lactone ; the formation of M-3 was predominant. CYP2D6 was also capable of catalysing the formation of M-13. One more water molecule added to product side for element balance.

377. PTVSTM3itr
   pitavastatin-M3 [cytosol] ⇌ pitavastatin-M3 [endoplasmic reticulum]

378. PTVSTLACitr
   pitavastatin-lactone [endoplasmic reticulum] ⇌ pitavastatin-lactone [cytosol]

379. exit of pravastatin-lactone into hepatic vein
   pitavastatin-lactone [cytosol] ⇌ pitavastatin-lactone [extracellular space]
   Evidence: PMID 12519692, 22356292
   Note: Following a single oral dose of pitavastatin, a mean of 15% (parent compound ; metabolites) of the dose was excreted in the urine, ; a mean of 79% of the dose was excreted in the faeces. The lactone form of pitavastatin, which can be reversibly converted to the parent drug, is found as a major metabolite in plasma following oral administration in animals ; human (Fujino et al. 1999b, Kojima et al. 1999b). This suggests that pitavastatin ; pitavastatin lactone coexist at equilibrium in blood after administration of the drug.

380. uptake of torasemide into hepatocytes via OAT1
   2-Oxoglutarate [cytosol] + Sodium [extracellular space] + Torasemide [extracellular space] ⇌ Sodium [cytosol] + 2-Oxoglutarate [extracellular space] + Torasemide [cytosol]
   Genes: G_9356__46__1 [SLC22A6]
   Evidence: PMID 15039295, 16934049, 15592327, 10919840
   Note: OAT1 plays a major role in the renal secretion of preferentially hydrophilic organic anions such as endogenous metabolites, xenobiotics, ; drugs. Located on the basolateral side of the proximal tubule cells, it mediates the uptake of these compounds into the cells against a negative membrane potential ; in exchange for the Krebs cycle intermediate a-ketoglutarate. Consequently, it is held responsible for the nephrotoxicity of some substances like the endogenous uremic toxins, antiviral drugs, ; cephaloridines , as well as the mycotoxin ochratoxin A. Besides kidneys, OAT1 was also detected in o

381. uptake of torasemide into enterocytes via diffusion
   Torasemide [extracellular space] ⇌ Torasemide [cytosol]
   Note: No specific intestinal transporter for Torasemide has been identified.

382. TMDitr
   Torasemide [cytosol] ⇌ Torasemide [endoplasmic reticulum]

383. tolyl methylhydroxylation of torasemide in hepatocytes, EC 1.14.13.-
   Oxygen + H+ + NADPH + Torasemide → H2O + NADP+ + Torasemide-M1  (endoplasmic reticulum)
   Genes: G_1559__46__1 [CYP2C9]
   Evidence: PMID 7891318, 9474471, 15592327, 16969365, 19442083
   Note: We demonstrate that CYP2C9 is solely responsible for torsemide tolyl methyihydroxylation in human liver microsomes. Torasemide undergoes extensive hepatic metabolism. Hydroxylation of the methyl group of the phenyl ring results in metabolite M1 which is further metabolised by oxidation to the carboxylic acid, metabolite M5. Renal excretion is the primary elimination pathway for the metabolite. In individuals with normal renal function, approximately 10% of the dose is excreted as M1 ; about 44% as M5, respectively. A parallel pathway to the formation of M1 is hydroxylation of the phenyl ring, 

384. oxidation of torasemide-M1 to M5 in hepatocytes, EC 1.14.13.-
   Oxygen + Torasemide-M1 → H2O + H+ + Torasemide-M5  (endoplasmic reticulum)
   Genes: G_1559__46__1 [CYP2C9]
   Evidence: PMID 7891318, 9474471, 15592327, 16969365, 19442083

385. TMDM5itr
   Torasemide-M5 [cytosol] ⇌ Torasemide-M5 [endoplasmic reticulum]

386. TMDM1itr
   Torasemide-M1 [endoplasmic reticulum] ⇌ Torasemide-M1 [cytosol]

387. hydroxylation of torasemide to torasemide-M3 in hepatocytes
   Oxygen + H+ + NADPH + Torasemide → H2O + NADP+ + Torasemide-M3  (endoplasmic reticulum)
   Evidence: PMID 7891318, 9474471, 15592327, 16969365, 19442083
   Note: We demonstrate that CYP2C9 is solely responsible for torsemide tolyl methyihydroxylation in human liver microsomes. Torasemide undergoes extensive hepatic metabolism. Hydroxylation of the methyl group of the phenyl ring results in metabolite M1 which is further metabolised by oxidation to the carboxylic acid, metabolite M5. Renal excretion is the primary elimination pathway for the metabolite. In individuals with normal renal function, approximately 10% of the dose is excreted as M1 ; about 44% as M5, respectively. A parallel pathway to the formation of M1 is hydroxylation of the phenyl ring, 

388. TMDM3itr
   Torasemide-M3 [cytosol] ⇌ Torasemide-M3 [endoplasmic reticulum]

389. efflux of losartan by P-gp from the enterocytes into lumen, EC 3.6.3.44
   H2O [cytosol] + ATP [cytosol] + Losartan [cytosol] → H+ [cytosol] + ADP [cytosol] + Orthophosphate [cytosol] + Losartan [extracellular space]
   Genes: G_5243__46__1 [ABCB1]
   Evidence: PMID 20103563
   Note: losartan is a P-gp substrate Russel, F. G. M. (2010). Transporters: Importance in Drug Absorption, Distribution, ; Removal. Enzyme- ; Transporter-Based Drug-Drug Interactions. K. S. Pang, A. D. Rodrigues ; R. M. Peter. New York, Springer New York: 27-49.

390. uptake of losartan via diffusion into enterocytes
   Losartan [extracellular space] ⇌ Losartan [cytosol]
   Evidence: PMID 10725273, 18824524
   Note: diffusion reaction has been assumed since no conclusive evidence of a specific transport protein exists. Pgp has been shown to act as an efflux transporter in CaCo2 cells for losartan alone but not for its active metabolite losartan-1374. No PEPT1-specific uptake of valsartan ; losartan was found in HeLa cells.

391. LSTNitr
   Losartan [cytosol] ⇌ Losartan [endoplasmic reticulum]

392. oxidation of losartan to active metabolite EXP3174 (M6) in hepatocytes, EC 1.14.13.-
   Oxygen + Losartan → H2O + H+ + Losartan-E3174/ losartan-M6  (endoplasmic reticulum)
   Genes: G_1559__46__1 [CYP2C9] or G_1576__46__1 [CYP3A4]
   Evidence: PMID 16029066, 7736913, 1352222, 8529329, 7736926, 11408373

393. glucuronidation of losartan-M6 to losartan-M4 in hepatocytes
   Uridine-5'-Diphosphate-Glucuronate + Losartan-E3174/ losartan-M6 → Uridine Diphosphate + Losartan-M4 (glucuronide derivative)  (endoplasmic reticulum)
   Evidence: PMID 16029066, 1352222, 18378273

394. LSTNM4itr
   Losartan-M4 (glucuronide derivative) [cytosol] ⇌ Losartan-M4 (glucuronide derivative) [endoplasmic reticulum]

395. LST4EXPitr
   Losartan-E3174/ losartan-M6 [endoplasmic reticulum] ⇌ Losartan-E3174/ losartan-M6 [cytosol]

396. formation of losartan-N1-glucuronide in hepatocytes, EC 2.4.1.17
   Uridine-5'-Diphosphate-Glucuronate + Losartan → Uridine Diphosphate + Losartan-N1-glucuronide  (endoplasmic reticulum)
   Genes: G_54575__46__1 [UGT1A10]
   Evidence: PMID 18378273
   Note: UGT1A10 formed N1-glucuronide in a significant proportion in human liver.

397. LSTN1GLUCitr
   Losartan-N1-glucuronide [cytosol] ⇌ Losartan-N1-glucuronide [endoplasmic reticulum]

398. oxidation of losartan to Losartan-M1 in hepatocytes, EC 1.14.13.-
   Oxygen + H+ + NADPH + Losartan → H2O + NADP+ + Losartan-M1  (endoplasmic reticulum)
   Genes: G_1559__46__1 [CYP2C9] or G_1576__46__1 [CYP3A4]
   Evidence: PMID 16029066, 1352222, 18378273

399. LSTNM1itr
   Losartan-M1 [cytosol] ⇌ Losartan-M1 [endoplasmic reticulum]

400. oxidation of losartan to Losartan-M2 in hepatocytes, EC 1.14.13.-
   Oxygen + H+ + NADPH + Losartan → H2O + NADP+ + Losartan-M2  (endoplasmic reticulum)
   Genes: G_1559__46__1 [CYP2C9] or G_1576__46__1 [CYP3A4]
   Evidence: PMID 16029066, 1352222, 18378273

401. LSTNM2itr
   Losartan-M2 [cytosol] ⇌ Losartan-M2 [endoplasmic reticulum]

402. oxidation of losartan to Losartan-M5 in hepatocytes, EC 1.14.13.-
   Oxygen + H+ + NADPH + Losartan → H2O + NADP+ + Losartan-M5  (endoplasmic reticulum)
   Genes: G_1559__46__1 [CYP2C9] or G_1576__46__1 [CYP3A4]
   Evidence: PMID 16029066, 1352222, 18378273

403. LSTNM5itr
   Losartan-M5 [cytosol] ⇌ Losartan-M5 [endoplasmic reticulum]

404. glucuronidation of losartan to losartan-M7/Losartan-N2-glucuronide in hepatocytes, EC 2.4.1.17
   Uridine-5'-Diphosphate-Glucuronate + Losartan → Uridine Diphosphate + Losartan-N2-glucuronide / Losartan-M7  (endoplasmic reticulum)
   Genes: G_54658__46__1 [UGT1A1] or G_54659__46__1 [UGT1A3] or G_54657__46__1 [UGT1A4] or G_54577__46__1 [UGT1A7] or G_54576__46__1 [UGT1A8] or G_54600__46__1 [UGT1A9] or G_54575__46__1 [UGT1A10] or G_7364__46__1 [UGT2B7] or G_7367__46__1 [UGT2B17]
   Evidence: PMID 16029066, 1352222, 18378273

405. LSTNM7itr
   Losartan-N2-glucuronide / Losartan-M7 [endoplasmic reticulum] ⇌ Losartan-N2-glucuronide / Losartan-M7 [cytosol]

406. uptake of Losartan-N2-glucuronide / Losartan-M7 into hepatocytes via diffusion
   Losartan-N2-glucuronide / Losartan-M7 [extracellular space] ⇌ Losartan-N2-glucuronide / Losartan-M7 [cytosol]
   Evidence: PMID 16029066
   Note: diffusion reaction assumed due to lack of specific transport protein

407. efflux of Losartan-N1-glucuronide into hepatic vein
   Losartan-N1-glucuronide [cytosol] ⇌ Losartan-N1-glucuronide [extracellular space]
   Evidence: PMID 9918907, 16029066, 9518174, 1352222
   Note: Other metabolites were detected in human liver microsomes, so possibly excretion pattern follows EXP-3174 (assumed).

408. efflux of Losartan-M1 into hepatic vein
   Losartan-M1 [cytosol] ⇌ Losartan-M1 [extracellular space]
   Evidence: PMID 9918907, 16029066, 9518174, 1352222
   Note: Other metabolites were detected in human liver microsomes, so possibly excretion pattern follows EXP-3174 (assumed).

409. efflux of Losartan-M2 into hepatic vein
   Losartan-M2 [cytosol] ⇌ Losartan-M2 [extracellular space]
   Evidence: PMID 9918907, 16029066, 9518174, 1352222
   Note: Other metabolites were detected in human liver microsomes, so possibly excretion pattern follows EXP-3174 (assumed).

410. efflux of Losartan-M4 (glucuronide derivative) into hepatic vein
   Losartan-M4 (glucuronide derivative) [cytosol] ⇌ Losartan-M4 (glucuronide derivative) [extracellular space]
   Evidence: PMID 9918907, 16029066, 9518174, 1352222
   Note: Other metabolites were detected in human liver microsomes, so possibly excretion pattern follows EXP-3174 (assumed).

411. efflux of Losartan-M5 into hepatic vein
   Losartan-M5 [cytosol] ⇌ Losartan-M5 [extracellular space]
   Evidence: PMID 9918907, 16029066, 9518174, 1352222
   Note: Other metabolites were detected in human liver microsomes, so possibly excretion pattern follows EXP-3174 (assumed).

412. efflux of N-desmethyl-rosuvastatin into bile
   H2O [cytosol] + ATP [cytosol] + N-desmethyl-rosuvastatin [cytosol] → H+ [cytosol] + ADP [cytosol] + Orthophosphate [cytosol] + N-desmethyl-rosuvastatin [extracellular space]
   Genes: G_9429__46__1 [ABCG2]
   Note: ABCG2 is rosuvastatin efflux transporter; Russel, F. G. M. (2010). Transporters: Importance in Drug Absorption, Distribution, ; Removal, Enzyme- ; Transporter-Based Drug-Drug Interactions. K. S. Pang, A. D. Rodrigues ; R. M. Peter, Springer New York: 27-49.

413. uptake of nifedipine into enterocytes
   Nifedipine [extracellular space] ⇌ Nifedipine [cytosol]
   Note: Exact transport protein is not known, hence, difussion is assumed.

414. oxidation of nifepine to nitropyridine metabolite in hepatocytes
   NADP+ + Nifedipine → H+ + NADPH + Nitropyridine metabolite of nifedipine  (cytosol)
   Evidence: PMID 3203042, 12814972, 3609112
   Note: The most important site of oxidative drug metabolism of nifedipine is the hepatic cytochrome P-450 system, the activity of which can be altered by various factors. In vitro expriments suggested, CYP3A4 ; CYP3A5 both contribute to nifedipine biotransformation in human liver microsomes, with CYP3A5 being metabolically less active than CYP3A4 in general. Direct evidence of extensive trans-hepatic extraction of nifedipine in man has confirmed that the liver is the principal site of first pass metabolism.

415. exit of nitropyridine metabolite of nifedipine into portal vein
   Nitropyridine metabolite of nifedipine [cytosol] ⇌ Nitropyridine metabolite of nifedipine [extracellular space]
   Evidence: PMID 3203042
   Note: no transporter has been identified

416. NFDNPYitr
   Nitropyridine metabolite of nifedipine [cytosol] ⇌ Nitropyridine metabolite of nifedipine [endoplasmic reticulum]

417. efflux of pitavastatin-M3 into bile
   H2O [cytosol] + ATP [cytosol] + pitavastatin-M3 [cytosol] → H+ [cytosol] + ADP [cytosol] + Orthophosphate [cytosol] + pitavastatin-M3 [extracellular space]
   Genes: G_9429__46__1 [ABCG2]